# Propanoate metabolism - Haloquadratum walsbyi DSM 16790
KEGG pathway hwa00640
Organism: Haloquadratum walsbyi DSM 16790 (Prokaryotes > Archaea > Methanobacteriota > Haloquadratum)
Projected from a reference pathway through KEGG orthologs, so not all of it need apply to this organism.
Class: Metabolism > Carbohydrate metabolism

## Propanoyl-CoA metabolism, propanoyl-CoA => succinyl-CoA (module M00741, complete in this genome)
(1) Propanoyl-CoA => (S)-Methylmalonyl-CoA. ATP + Propanoyl-CoA + HCO3- <=> ADP + Orthophosphate + (S)-Methylmalonyl-CoA (R01859, EC 6.4.1.3). Catalysed by acetyl-CoA/propionyl-CoA/long-chain acyl-CoA carboxylase, biotin carboxylase, biotin carboxyl carrier protein: pccA (HQ_2906A); acetyl-CoA/propionyl-CoA carboxylase carboxyl transferase subunit: pccB (HQ_3018A); acetyl-CoA/propionyl-CoA carboxylase, PccX subunit: pccX (HQ_3017A).
(2) (S)-Methylmalonyl-CoA <=> (R)-Methylmalonyl-CoA. (R)-Methylmalonyl-CoA <=> (S)-Methylmalonyl-CoA (R02765, EC 5.1.99.1). Catalysed by methylmalonyl-CoA/ethylmalonyl-CoA epimerase: mce (HQ_2401A).
(3) (R)-Methylmalonyl-CoA <=> Succinyl-CoA (R00833, EC 5.4.99.2). Catalysed by methylmalonyl-CoA mutase, N-terminal domain: mmcA (HQ_2400A); methylmalonyl-CoA mutase, C-terminal domain: mmcB (HQ_2301A).

## Further reactions
Oxaloacetate + Propanoyl-CoA <=> 2-Methylcitrate. 2-Methylcitrate + CoA <=> Propanoyl-CoA + Oxaloacetate + H2O (R00931, EC 2.3.3.5). Catalysed by 2-methylcitrate synthase: citZ (HQ_1349A).
(Z)-But-2-ene-1,2,3-tricarboxylate <=> (2S,3R)-3-Hydroxybutane-1,2,3-tricarboxylate. (2S,3R)-3-Hydroxybutane-1,2,3-tricarboxylate <=> (Z)-But-2-ene-1,2,3-tricarboxylate + H2O (R04425, EC 4.2.1.99). Catalysed by aconitate hydratase A / 2-methylisocitrate dehydratase: citB (HQ_3117A).
(2S,3R)-3-Hydroxybutane-1,2,3-tricarboxylate <=> Succinate. (2S,3R)-3-Hydroxybutane-1,2,3-tricarboxylate <=> Pyruvate + Succinate (R00409, EC 4.1.3.30). Catalysed by isocitrate/methylisocitrate lyase: aceA (HQ_3094A).
Propanoyl-CoA <=> Propionyladenylate. Propionyladenylate + CoA <=> AMP + Propanoyl-CoA (R00926, EC 6.2.1.1). Catalysed by acetyl-CoA synthetase: acs1 (HQ_1538A).
Propionyladenylate <=> Propanoate. ATP + Propanoate <=> Diphosphate + Propionyladenylate (R01354, EC 6.2.1.1). Catalysed by acetyl-CoA synthetase: acs1.
Propanoyl-CoA => 2-Oxobutanoate. 2 Oxidized ferredoxin + 2-Oxobutanoate + CoA <=> 2 Reduced ferredoxin + Propanoyl-CoA + CO2 + 2 H+ (R01199, EC 1.2.7.1). Catalysed by pyruvate ferredoxin oxidoreductase alpha subunit: porA (HQ_3356A); pyruvate ferredoxin oxidoreductase beta subunit: porB (HQ_3355A).
Acetyl-CoA => Malonyl-CoA. ATP + Acetyl-CoA + HCO3- <=> ADP + Orthophosphate + Malonyl-CoA (R00742, EC 6.4.1.2). Catalysed by acetyl-CoA/propionyl-CoA/long-chain acyl-CoA carboxylase, biotin carboxylase, biotin carboxyl carrier protein: pccA; acetyl-CoA/propionyl-CoA carboxylase carboxyl transferase subunit: pccB; acetyl-CoA/propionyl-CoA carboxylase, PccX subunit: pccX.
Succinate <=> Succinyl-CoA. ATP + Succinate + CoA <=> ADP + Orthophosphate + Succinyl-CoA (R00405, EC 6.2.1.5). Catalysed by succinyl-CoA synthetase alpha subunit: sucD (HQ_2857A); succinyl-CoA synthetase beta subunit: sucC (HQ_2858A).
Glycerone phosphate => Methylglyoxal. Glycerone phosphate <=> Methylglyoxal + Orthophosphate (R01016, EC 4.2.3.3). Catalysed by methylglyoxal synthase: mgsA (HQ_1527A).

## Modules complete in this genome
Propanoyl-CoA metabolism, propanoyl-CoA => succinyl-CoA (M00741)
